One subsystem of AGORA2 Escherichia coli FVEC1412, a genome-scale metabolic model of Escherichia coli FVEC1412, version 2.01: 15 reactions and 22 genes.

reaction | equation | compartment | EC | gene rule | PMID
4-amino-5-hydroxymethyl-2-methylpyrimidine synthetase | 5-amino-1-(5-phospho-D-ribosyl)imidazole + Water => 4-Amino-5-hydroxymethyl-2-methylpyrimidine + glycolaldehyde + 0.5 O2 + hydrogenphosphate | cytosol | - | ECGG_RS00270 | -
hydroxymethylpyrimidine kinase (ATP) | 4-Amino-5-hydroxymethyl-2-methylpyrimidine + ATP => 4-Amino-2-methyl-5-phosphomethylpyrimidine + ADP + proton | cytosol | 2.7.1.49 | ECGG_RS10055 | -
phosphomethylpyrimidine kinase | 4-Amino-2-methyl-5-phosphomethylpyrimidine + ATP => 2-Methyl-4-amino-5-hydroxymethylpyrimidine diphosphate + ADP | cytosol | 2.7.4.7 | 656380.3.2190_18.peg | -
thiamine-phosphate diphosphorylase | 2-Methyl-4-amino-5-hydroxymethylpyrimidine diphosphate + 4-Methyl-5-(2-phosphoethyl)-thiazole + proton => Diphosphate + Thiamin monophosphate | cytosol | 2.5.1.3 | ECGG_RS00275 | -
Thiamin Phosphatase | Water + Thiamin monophosphate => hydrogenphosphate + Thiamin | cytosol | 3.1.3.1, 3.1.3.100, 3.1.3.2 | WP_001309561.1 | -
thiamine kinase | ATP + Thiamin => ADP + proton + Thiamin monophosphate | cytosol | 2.7.1.89 | WP_001116587.1 or ECGG_RS15780 | -
thiamine-phosphate kinase | ATP + Thiamin monophosphate => ADP + Thiamine diphosphate | cytosol | 2.7.4.16 | ECGG_RS19490 or WP_000742099.1 | -
Thiamine-phosphate diphosphorylase | 2-Methyl-4-amino-5-hydroxymethylpyrimidine diphosphate + 4-Methyl-5-[2-(phosphonooxy)ethyl]-1,3-thiazole-2-carboxylate + 2 proton <=> Carbon dioxide + Diphosphate + Thiamin monophosphate | cytosol | - | 656380.3.5128_5.peg | -
thiaminase | Water + Thiamin => 4-Amino-5-hydroxymethyl-2-methylpyrimidine + 4-Methyl-5-(2-hydroxyethyl)-thiazole + proton | cytosol | 3.5.99.2 | WP_001237072.1 or ECGG_RS18045 | -
hydroxyethylthiazole kinase | 4-Methyl-5-(2-hydroxyethyl)-thiazole + ATP => 4-Methyl-5-(2-phosphoethyl)-thiazole + ADP + proton | cytosol | 2.7.1.50 | WP_001195596.1 or ECGG_RS10050 | -
4-amino-2-methyl-5-phosphomethylpyrimidine synthetase | 5-amino-1-(5-phospho-D-ribosyl)imidazole + Water + Nicotinamide adenine dinucleotide => 4-Amino-2-methyl-5-phosphomethylpyrimidine + 2 Formate + 3 proton + Nicotinamide adenine dinucleotide - reduced | cytosol | - | - | -
4-amino-2-methyl-5-phosphomethylpyrimidine synthetase | 5-amino-1-(5-phospho-D-ribosyl)imidazole + S-Adenosyl-L-methionine => 4-Amino-2-methyl-5-phosphomethylpyrimidine + carbon monoxide + 5-Deoxyadenosine + Formate + 2 proton + L-methionine | cytosol | - | 656380.3.5129_16.peg | -
tRNA uracil 4-sulfurtransferase | Adenylyl-[ThiS protein] + S-sulfanylcysteine-[IscS protein] + Nicotinamide adenine dinucleotide phosphate - reduced <=> AMP + HS-[IscS protein] + Nicotinamide adenine dinucleotide phosphate + Thiocarboxy-[ThiS protein] | cytosol | - | 656380.3.1055_15.peg | -
Thiazole synthase | 1-deoxy-D-xylulose 5-phosphate + Iminoglycine + Thiocarboxy-[ThiS protein] <=> 2-[(2R,5Z)-2-Carboxy-4-methylthiazol-5(2H)-ylidene]ethyl phosphate + 2 Water + proton + [ThiS protein] | cytosol | - | 656380.3.5125.peg | -
thiazole phosphate synthesis | ATP + L-cysteine + 1-deoxy-D-xylulose 5-phosphate + L-tyrosine => 4-Hydroxy-benzyl alcohol + 4-Methyl-5-(2-phosphoethyl)-thiazole + L-alanine + AMP + Carbon dioxide + Water + proton + Diphosphate | cytosol | - | ECGG_RS00290 and (WP_001166230.1 or ECGG_RS00285) and WP_000144587.1 and unknown gene and ECGG_RS00280 and unknown gene | -

Genes: ECGG_RS00270, 656380.3.5129_16.peg, 656380.3.5125.peg, WP_001195596.1, ECGG_RS10050, ECGG_RS10055, 656380.3.2190_18.peg, 656380.3.1055_15.peg, WP_001309561.1, ECGG_RS00290, WP_001166230.1, ECGG_RS00285, WP_000144587.1, ECGG_RS00280, WP_001116587.1, ECGG_RS15780, WP_001237072.1, ECGG_RS18045, ECGG_RS19490, WP_000742099.1, ECGG_RS00275, 656380.3.5128_5.peg

Subsystem: Thiamine metabolism